One subsystem of filtered-Reactions.tbl (DriesClose/Validation-PaRMMoSaHN), a genome-scale metabolic model of an organism or community that the file does not name: 4 reactions and 2 genes.

reaction | equation | compartment | EC | gene rule | PMID
UDP-N-acetyl-D-glucosamine 2-epimerase | H2O + UDP-N-acetylglucosamine -> UDP + N-Acetyl-D-mannosamine | cytosol | 5.1.3.14 | EABAIN_06810 | -
UDP-N-acetyl-D-glucosamine 2-epimerase | UDP-N-acetylglucosamine <-> UDP-N-acetyl-D-mannosamine | cytosol | 5.1.3.14 | EABAIN_06810 | -
N-acetyl-D-mannosamine N-acetylmannosaminohydrolase | H2O + UDP-N-acetyl-D-mannosamine -> UDP + N-Acetyl-D-mannosamine | cytosol | 5.1.3.14 | EABAIN_06810 | -
UDP-N-acetyl-D-glucosamine:undecaprenyl-phosphate N-acetyl-D-glucosamine phosphotransferase | UDP-N-acetylglucosamine + Undecaprenylphosphate <-> UMP + Undecaprenyl diphospho N-acetyl-glucosamine | cytosol | 2.7.8.33 | EABAIN_09780 | -

Genes: EABAIN_06810, EABAIN_09780

Subsystem: Escherichia coli serotype O:1B/Salmonella enterica serotype O:42 O antigen biosynthesis